Alanine, aspartate and glutamate metabolism in Ligilactobacillus salivarius
Subsystem of Lactobacillus salivarius strain gul2 (Tjmoutinho/Lactobacillus), a genome-scale metabolic model of Ligilactobacillus salivarius. It holds 12 reactions and 14 genes.
The model file names no subsystems; reactions are grouped by the subsystem or pathway that their identifiers have in BiGG, VMH, KEGG or MetaCyc, so a group may be only a fragment of its pathway.

- H2O + NADP + 4-Oxobutanoate -> NADPH + Succinate + 2 H+ in the cytosol. Succinate-semialdehyde:NADP+ oxidoreductase (EC 1.2.1.16, 1.2.1.79), encoded by 1624__SBML_DOT8SBML_DOT__peg_._774.
- H2O + N-Acetyl-L-aspartate <-> Acetate + L-Aspartate in the cytosol. N-Acetyl-L-aspartate amidohydrolase (EC 3.5.1.15), encoded by 1624__SBML_DOT8SBML_DOT__peg_._977.
- ATP + NH3 + L-Aspartate -> PPi + AMP + 2 H+ + L-Asparagine in the cytosol. L-Aspartate:ammonia ligase (AMP-forming) (EC 6.3.1.1, 6.3.5.4), encoded by 1624__SBML_DOT8SBML_DOT__peg_._522.
- H2O + L-Asparagine -> NH3 + L-Aspartate in the cytosol. L-Asparagine amidohydrolase (EC 3.5.1.1, 3.5.1.38), encoded by 1624__SBML_DOT8SBML_DOT__peg_._695 or 1624__SBML_DOT8SBML_DOT__peg_._795.
- 2-Oxoglutarate + L-Aspartate <-> L-Glutamate + Oxaloacetate in the cytosol. L-Aspartate:2-oxoglutarate aminotransferase (EC 2.6.1.1), encoded by 1624__SBML_DOT8SBML_DOT__peg_._1843 or 1624__SBML_DOT8SBML_DOT__peg_._250 or 1624__SBML_DOT8SBML_DOT__peg_._966.
- ATP + NH3 + L-Glutamate -> ADP + Phosphate + L-Glutamine + H+ in the cytosol. L-Glutamate:ammonia ligase (ADP-forming) (EC 6.3.1.2), encoded by 1624__SBML_DOT8SBML_DOT__peg_._119.
- H2O + NADP + L-Glutamate <-> NADPH + NH3 + 2-Oxoglutarate + H+ in the cytosol. L-Glutamate:NADP+ oxidoreductase (deaminating) (EC 1.4.1.3, 1.4.1.4), encoded by 1624__SBML_DOT8SBML_DOT__peg_._773.
- ATP + L-Aspartate + Citrulline <-> PPi + AMP + 2 H+ + L-Argininosuccinate in the cytosol. L-Citrulline:L-aspartate ligase (AMP-forming) (EC 6.3.4.5), encoded by 1624__SBML_DOT8SBML_DOT__peg_._1848.
- L-Argininosuccinate <-> L-Arginine + Fumarate in the cytosol. 2-(Nomega-L-arginino)succinate arginine-lyase (fumarate-forming) (EC 4.3.2.1), encoded by 1624__SBML_DOT8SBML_DOT__peg_._1847.
- H2O + NAD + 4-Oxobutanoate -> NADH + Succinate + 2 H+ in the cytosol. Succinate-semialdehyde:NAD+ oxidoreductase (EC 1.2.1.16, 1.2.1.24), encoded by 1624__SBML_DOT8SBML_DOT__peg_._774.
- H2O + 2 ATP + CO2 + NH3 <-> 2 ADP + Phosphate + 3 H+ + Carbamoylphosphate in the cytosol. Carbon-dioxide:ammonia ligase (ADP-forming,carbamate-phosphorylating) (EC 6.3.4.16, 6.3.4.16-), encoded by 1624__SBML_DOT8SBML_DOT__peg_._1885.
- H2O + NAD + L-Alanine <-> NADH + NH3 + Pyruvate + H+ in the cytosol. L-Alanine:NAD+ oxidoreductase (deaminating) (EC 1.4.1.1), encoded by 1624__SBML_DOT8SBML_DOT__peg_._1349.

Genes: 1624__SBML_DOT8SBML_DOT__peg_._774, 1624__SBML_DOT8SBML_DOT__peg_._1847, 1624__SBML_DOT8SBML_DOT__peg_._977, 1624__SBML_DOT8SBML_DOT__peg_._522, 1624__SBML_DOT8SBML_DOT__peg_._119, 1624__SBML_DOT8SBML_DOT__peg_._1885, 1624__SBML_DOT8SBML_DOT__peg_._773, 1624__SBML_DOT8SBML_DOT__peg_._1349, 1624__SBML_DOT8SBML_DOT__peg_._1843, 1624__SBML_DOT8SBML_DOT__peg_._250, 1624__SBML_DOT8SBML_DOT__peg_._966, 1624__SBML_DOT8SBML_DOT__peg_._1848, 1624__SBML_DOT8SBML_DOT__peg_._695, 1624__SBML_DOT8SBML_DOT__peg_._795